One subsystem of AGORA2 Escherichia coli F11, a genome-scale metabolic model of Escherichia coli F11, version 2.01: 31 reactions and 32 genes.

1. Glucosyltransferase IV, reversible, EC 2.4.1.-
   phosphate + Sucrose <-> D-Fructose + D-Glucose 1-phosphate  (cytosol)
   Genes: WP_001298107.1
   MetaNetX MNXR79288

2. 3-deoxy-D-manno-octulosonic-acid 8-phosphate synthease, reversible, EC 2.5.1.55
   D-Arabinose 5-phosphate + H2O + Phosphoenolpyruvate <-> 3-Deoxy-D-manno-octulosonate 8-phosphate + phosphate  (cytosol)
   Genes: ECF11_RS05455
   MetaNetX MNXR3176

3. 3-deoxy-manno-octulosonate-8-phosphatase, EC 3.1.3.45
   H2O + 3-Deoxy-D-manno-octulosonate 8-phosphate -> 3-Deoxy-D-manno-2-octulosonate + phosphate  (cytosol)
   Genes: ECF11_RS24425
   MetaNetX MNXR3175

4. 3-deoxy-manno-octulosonate cytidylyltransferase, EC 2.7.7.38
   CTP + 3-Deoxy-D-manno-2-octulosonate -> CMP-3-deoxy-D-manno-octulosonate + Diphosphate  (cytosol)
   Genes: (ECF11_RS10000 or ECF11_RS11690 or WP_000011611.1 or WP_000030744.1) or (ECF11_RS06240 or WP_000922441.1 or ECF11_RS15100)
   MetaNetX MNXR69298

5. 3-deoxy-D-manno-octulosonic acid transferase, EC 2.4.99.13
   CMP-3-deoxy-D-manno-octulosonate + KDO-lipid IV(A) <-> CMP + H+ + KDO(2)-lipid IV(A)  (cytosol)
   MetaNetX MNXR3620

6. Endotoxin Synthesis (lauroyl transferase), EC 2.3.1.-
   Dodecanoyl-ACP (n-C12:0ACP) + KDO(2)-lipid IV(A) -> acyl carrier protein + KDO(2)-lipid IV(A) with laurate  (cytosol)
   Genes: ECF11_RS20565 or WP_001298354.1 or ECF11_RS16375 or ECF11_RS13385
   MetaNetX MNXR37169

7. Endotoxin Synthesis (myristoyl transferase), EC 2.3.1.-
   KDO(2)-lipid IV(A) with laurate + Myristoyl-ACP (n-C14:0ACP) -> acyl carrier protein + KDO(2)-lipid (A)  (cytosol)
   Genes: WP_001296141.1
   MetaNetX MNXR26675

8. heptosyltransferase I (LPS core synthesis), EC 2.4.1.-
   ADP-L-glycero-D-manno-heptose + KDO(2)-lipid (A) -> ADP + H+ + heptosyl-kdo2-lipidA  (cytosol)
   Genes: ECF11_RS02810
   MetaNetX MNXR2941

9. heptosyltransferase II (LPS core synthesis), EC 2.4.1.-
   ADP-L-glycero-D-manno-heptose + heptosyl-kdo2-lipidA -> ADP + H+ + heptosyl-heptosyl-kdo2-lipidA  (cytosol)
   Genes: ECF11_RS02815
   MetaNetX MNXR2942

10. LPS heptose kinase I (LPS core synthesis), EC 2.7.1.166
   ATP + heptosyl-heptosyl-kdo2-lipidA -> ADP + H+ + phospho-heptosyl-heptosyl-kdo2-lipidA  (cytosol)
   Genes: ECF11_RS02775
   MetaNetX MNXR69227

11. heptosyltransferase III (LPS core synthesis), EC 2.4.1.-
   ADP-L-glycero-D-manno-heptose + phospho-heptosyl-heptosyl-kdo2-lipidA -> ADP + H+ + heptosyl-phospho-heptosyl-heptosyl-kdo2-lipidA  (cytosol)
   Genes: ECF11_RS02765
   MetaNetX MNXR83108

12. LPS heptose kinase II (LPS core synthesis), EC 2.7.1.167
   ATP + heptosyl-phospho-heptosyl-heptosyl-kdo2-lipidA -> ADP + H+ + phospho-heptosyl-phospho-heptosyl-heptosyl-kdo2-lipidA  (cytosol)
   Genes: ECF11_RS02790
   MetaNetX MNXR69228

13. 3-deoxy-D-manno-octulosonic acid transferase III (LPS core biosynthesis), EC 2.4.99.12
   CMP-3-deoxy-D-manno-octulosonate + phospho-heptosyl-phospho-heptosyl-heptosyl-kdo2-lipidA -> CMP + H+ + kdo-phospho-heptosyl-phospho-heptosyl-heptosyl-kdo2-lipidA  (cytosol)
   MetaNetX MNXR69478

14. rhamnosyltransferase I (LPS core biosynthesis), EC 2.4.1.-
   dTDP-L-rhamnose + kdo-phospho-heptosyl-phospho-heptosyl-heptosyl-kdo2-lipidA -> dTDP + H+ + inner core oligosaccharide lipid A (E coli)  (cytosol)
   MetaNetX MNXR94267

15. glucosyltransferase I (LPS core synthesis), EC 2.4.1.-
   inner core oligosaccharide lipid A (E coli) + UDPglucose -> glucosyl-inner core oligosaccharide lipid A + H+ + UDP  (cytosol)
   Genes: ECF11_RS02770
   MetaNetX MNXR94192

16. galactosyltransferase I (LPS core synthesis), EC 2.4.1.-
   glucosyl-inner core oligosaccharide lipid A + UDPglucose -> galactosyl-glucosyl-inner core oligosaccharide lipid A + H+ + UDP  (cytosol)
   MetaNetX MNXR69104

17. glucosyltransferase II (LPS core synthesis), EC 2.4.1.-
   galactosyl-glucosyl-inner core oligosaccharide lipid A + UDPglucose -> glucosyl-galactosyl-glucosyl-inner core oligosaccharide lipid A + H+ + UDP  (cytosol)
   MetaNetX MNXR69158

18. glucosyltransferase III (LPS core synthesis), EC 2.4.1.-
   glucosyl-galactosyl-glucosyl-inner core oligosaccharide lipid A + UDPglucose -> glucosyl-glucosyl-galactosyl-glucosyl-inner core oligosaccharide lipid A + H+ + UDP  (cytosol)
   Genes: ECF11_RS02795
   MetaNetX MNXR69159

19. heptosyltransferase IV (LPS core synthesis), EC 2.4.1.56
   ADP-L-glycero-D-manno-heptose + glucosyl-glucosyl-galactosyl-glucosyl-inner core oligosaccharide lipid A -> ADP + core oligosaccharide lipid A + H+  (cytosol)
   MetaNetX MNXR83109

20. 3-deoxy-D-manno-octulosonic acid transferase, EC 2.4.99.12
   CMP-3-deoxy-D-manno-octulosonate + 2,3,23-Tetrakis(beta-hydroxymyristoyl)-D-glucosaminyl-1,6-beta-D-glucosamine 1,4-bisphosphate -> CMP + H+ + KDO-lipid IV(A)  (cytosol)
   MetaNetX MNXR3619

21. sedoheptulose 7-phosphate isomerase (reversible), EC 5.3.1.-
   Sedoheptulose 7-phosphate <-> D-Glycero-D-manno-heptose 7-phosphate  (cytosol)
   MetaNetX MNXR19002

22. D-glycero-D-manno-heptose 7-phosphate kinase, EC 2.7.1.167, 2.7.7.70
   ATP + D-Glycero-D-manno-heptose 7-phosphate -> ADP + D-Glycero-D-manno-heptose 1,7-bisphosphate + H+  (cytosol)
   MetaNetX MNXR58824

23. D-glycero-D-manno-heptose 1,7-bisphosphate phosphatase, EC 3.1.3.82, 3.1.3.83
   D-Glycero-D-manno-heptose 1,7-bisphosphate + H2O -> D-Glycero-D-manno-heptose 1-phosphate + phosphate  (cytosol)
   Genes: ECF11_RS08245 or WP_001298457.1
   MetaNetX MNXR2786

24. D-glycero-D-manno-hepose 1-phosphate adenyltransferase, EC 2.7.1.167, 2.7.7.70
   ATP + D-Glycero-D-manno-heptose 1-phosphate + H+ -> ADP-D-glycero-D-manno-heptose + Diphosphate  (cytosol)
   MetaNetX MNXR74523

25. ADP-D-glycero-D-manno-heptose epimerase, EC 5.1.3.20
   ADP-D-glycero-D-manno-heptose -> ADP-L-glycero-D-manno-heptose  (cytosol)
   Genes: ECF11_RS02820 or WP_001298082.1
   MetaNetX MNXR74422

26. dTDP-4-dehydrorhamnose reductase, reversible, EC 1.1.1.133
   dTDP-4-dehydro-6-deoxy-L-mannose(2-) + H+ + NADPH <-> dTDP-L-rhamnose + NADP+  (cytosol)
   MetaNetX MNXR69950

27. UDP-3-O-acetylglucosamine deacetylase, EC 3.5.1.108
   H2O + UDP-3-O-(3-hydroxytetradecanoyl)-N-acetylglucosamine -> Acetate + UDP-3-O-(3-hydroxytetradecanoyl)-D-glucosamine  (cytosol)
   MetaNetX MNXR56025

28. UDP-3-O-(3-hydroxymyristoyl)glucosamine acyltransferase, EC 2.3.1.191
   (R)-3-Hydroxytetradecanoyl-[acyl-carrier protein] + UDP-3-O-(3-hydroxytetradecanoyl)-D-glucosamine -> acyl carrier protein + H+ + UDP-2,3-bis(3-hydroxytetradecanoyl)glucosamine  (cytosol)
   Genes: ECF11_RS15080
   MetaNetX MNXR38093

29. Lipid A disaccaride synthase, EC 2.4.1.182
   2,3-Bis(3-hydroxytetradecanoyl)-beta-D-glucosaminyl 1-phosphate + UDP-2,3-bis(3-hydroxytetradecanoyl)glucosamine -> H+ + Lipid A Disaccharide + UDP  (cytosol)
   Genes: ECF11_RS15065 or WP_000139678.1
   MetaNetX MNXR55674

30. Tetraacyldisaccharide 4kinase, EC 2.7.1.130
   ATP + Lipid A Disaccharide -> ADP + H+ + 2,3,23-Tetrakis(beta-hydroxymyristoyl)-D-glucosaminyl-1,6-beta-D-glucosamine 1,4-bisphosphate  (cytosol)
   Genes: ECF11_RS11675 or WP_000570509.1
   MetaNetX MNXR5010

31. UDP-sugar hydrolase, EC 3.6.1.45
   H2O + UDP-2,3-bis(3-hydroxytetradecanoyl)glucosamine -> 2 H+ + 2,3-Bis(3-hydroxytetradecanoyl)-beta-D-glucosaminyl 1-phosphate + UMP  (cytosol)
   Genes: ECF11_RS12550
   MetaNetX MNXR5314

Subsystem: Lipopolysaccharide biosynthesis